Escherichia coli str. K-12 substr. MG1655 (jmcamza/biotech-strains-gems): Alternate Carbon Metabolism
Organism: Escherichia coli
186 reactions and 216 genes.
The model file names no subsystems; reactions are grouped by the subsystem or pathway that their identifiers have in BiGG, VMH, KEGG or MetaCyc, so a group may be only a fragment of its pathway.

1. 2hh24dd hydratase (2HH24DDH1)
   H2O + 2-Hydroxyhepta-2-4-dienedioate → 2,4-Dihydroxyhept-2-enedioate  (cytosol)
   Genes: NP_416602.1

2. 2,4-dihydroxyhept-2-ene-1,7-dioic acid aldolase (DHEDAA), EC 4.1.2.52
   2,4-Dihydroxyhept-2-enedioate → Pyruvate + Succinic semialdehyde  (cytosol)

3. 2-dehydro-3-deoxy-6-phosphogalactonate aldolase (DDPGALA), EC 4.1.2.55
   2-Dehydro-3-deoxy-D-galactonate 6-phosphate ⇌ Glyceraldehyde 3-phosphate + Pyruvate  (cytosol)
   Genes: YP_026238.1

4. Tagatose-bisphosphate aldolase (TGBPA), EC 4.1.2.40
   D-Tagatose 1,6-biphosphate ⇌ Dihydroxyacetone phosphate + Glyceraldehyde 3-phosphate  (cytosol)
   Genes: (NP_416598.1 and NP_416599.2) or (NP_417601.1 and NP_417606.1)

5. L-fuculose 1-phosphate aldolase (FCLPA), EC 4.1.2.17
   L-Fuculose 1-phosphate ⇌ Dihydroxyacetone phosphate + L-Lactaldehyde  (cytosol)
   Genes: NP_417218.1 or NP_417280.1

6. Glycerol-3-phosphate dehydrogenase (NADP) (G3PD2), EC 1.1.1.94
   Glycerol 3-phosphate + NADP+ ⇌ Dihydroxyacetone phosphate + H+ + NADPH  (cytosol)
   Genes: NP_418065.1

7. Rhamnulose-1-phosphate aldolase (RMPA), EC 4.1.2.19
   L-Rhamnulose 1-phosphate ⇌ Dihydroxyacetone phosphate + L-Lactaldehyde  (cytosol)
   Genes: NP_418338.1

8. Lactaldehyde dehydrogenase (LCADi), EC 1.2.1.22
   H2O + L-Lactaldehyde + NAD+ → 2 H+ + L-Lactate + NADH  (cytosol)
   Genes: NP_414890.1 or NP_415757.1 or NP_415816.1 or NP_415933.1 or NP_418045.4

9. Lacaldehyde reductase (S-propane-1,2-diol forming) (LCARS), EC 1.1.1.77
   H+ + L-Lactaldehyde + NADH ⇌ (S)-Propane-1,2-diol + NAD+  (cytosol)
   Genes: NP_417279.2

10. Methylisocitrate lyase (MCITL2), EC 4.1.3.30
   Methylisocitrate ⇌ Pyruvate + Succinate  (cytosol)
   Genes: NP_414865.1

11. Propanoyl-CoA: succinate CoA-transferase (PPCSCT), EC 2.8.3.1
   Propanoyl-CoA + Succinate → Propionate (n-C3:0) + Succinyl-CoA  (cytosol)
   Genes: NP_417395.1

12. Acetate-CoA ligase (ADP-forming) (ACCOAL), EC 6.2.1.13
   ATP + CoA + Propionate (n-C3:0) → ADP + Phosphate + Propanoyl-CoA  (cytosol)
   Genes: NP_414869.1 or NP_418493.1

13. 2-methylcitrate synthase (MCITS), EC 2.3.3.5
   H2O + Oxaloacetate + Propanoyl-CoA → 2-Methylcitrate + CoA + H+  (cytosol)
   Genes: NP_414867.1

14. 2-methylcitrate dehydratase (MCITD), EC 4.2.1.79
   2-Methylcitrate → Cis-2-Methylaconitate + H2O  (cytosol)
   Genes: NP_414868.1

15. 2-methylisocitrate dehydratase (MICITDr), EC 4.2.1.99
   Cis-2-Methylaconitate + H2O ⇌ Methylisocitrate  (cytosol)
   Genes: NP_414660.1 or NP_415792.1

16. Phosphate acetyltransferase (PTA2), EC 2.3.1.8
   Phosphate + Propanoyl-CoA → CoA + Propanoyl phosphate  (cytosol)
   Genes: NP_416800.1

17. Propionate kinase (PPAKr), EC 2.7.2.15
   ADP + Propanoyl phosphate ⇌ ATP + Propionate (n-C3:0)  (cytosol)
   Genes: NP_417585.2

18. Methylmalonyl-CoA mutase (MMM)
   Succinyl-CoA → (S)-Methylmalonyl-CoA  (cytosol)
   Genes: NP_417392.1

19. Methylmalonyl-CoA decarboxylase (MMCD), EC 4.1.1.9
   H+ + (S)-Methylmalonyl-CoA → CO2 + Propanoyl-CoA  (cytosol)
   Genes: NP_417394.4

20. Methylmalonyl-CoA epimerase (MME), EC 5.1.99.1
   (R)-Methylmalonyl-CoA ⇌ (S)-Methylmalonyl-CoA  (cytosol)

21. Methylmalonyl-CoA mutase (MMM2), EC 5.4.99.2
   Succinyl-CoA → (R)-Methylmalonyl-CoA  (cytosol)
   Genes: NP_417392.1 or NP_417691.4

22. 3-hydroxycinnamate hydroxylase (3HCINNMH), EC 1.14.13.127
   3-hydroxycinnamic acid + H+ + NADH + O2 → 2,3-dihydroxicinnamic acid + H2O + NAD+  (cytosol)
   Genes: NP_414881.1

23. 2,3-dihydroxycinnamate 1,2-dioxygenase (DHCINDO), EC 1.13.11.16
   2,3-dihydroxicinnamic acid + O2 → H+ + 2-hydroxy-6-ketononatrienedioate  (cytosol)
   Genes: NP_414882.1

24. 2-hydroxy-6-ketononotrienedioate hydrolase (HKNTDH), EC 3.7.1.14
   H2O + 2-hydroxy-6-ketononatrienedioate → Fumarate + H+ + 2-Oxopent-4-enoate  (cytosol)
   Genes: NP_414883.5

25. 2-oxopent-4-enoate hydratase (OP4ENH), EC 4.2.1.80
   H2O + 2-Oxopent-4-enoate → 4-Hydroxy-2-oxopentanoate  (cytosol)
   Genes: NP_414884.2

26. 4-hydroxy-2-oxopentanoate aldolase (HOPNTAL), EC 4.1.3.39
   4-Hydroxy-2-oxopentanoate → Acetaldehyde + Pyruvate  (cytosol)
   Genes: NP_414886.1

27. Aldehyde dehydrogenase (acetaldehyde, NAD) (ALDD2x), EC 1.2.1.5
   Acetaldehyde + H2O + NAD+ → Acetate + 2 H+ + NADH  (cytosol)
   Genes: NP_415816.1 or NP_418045.4

28. Aldehyde dehydrogenase (acetaldehyde, NADP) (ALDD2y), EC 1.2.1.5
   Acetaldehyde + H2O + NADP+ → Acetate + 2 H+ + NADPH  (cytosol)
   Genes: NP_418045.4

29. 3-(3-hydroxy-phenyl)propionate hydroxylase (3HPPPNH), EC 1.14.13.127
   3-(3-hydroxy-phenyl)propionate + H+ + NADH + O2 → 3-(2,3-Dihydroxyphenyl)propanoate + H2O + NAD+  (cytosol)
   Genes: NP_414881.1

30. 2,3-dihydroxypheylpropionate 1,2-dioxygenase (HPPPNDO), EC 1.13.11.16
   3-(2,3-Dihydroxyphenyl)propanoate + O2 → H+ + 2-Hydroxy-6-oxonona-2,4-diene-1,9-dioate  (cytosol)
   Genes: NP_414882.1

31. 2-hydroxy-6-ketonona-2,4-dienedioic acid hydrolase (HKNDDH), EC 3.7.1.14
   H2O + 2-Hydroxy-6-oxonona-2,4-diene-1,9-dioate → H+ + 2-Oxopent-4-enoate + Succinate  (cytosol)
   Genes: NP_414883.5

32. 5-dehydro-D-gluconate reductase (5DGLCNR), EC 1.1.1.69
   5-Dehydro-D-gluconate + H+ + NADPH ⇌ D-Gluconate + NADP+  (cytosol)
   Genes: NP_417254.4 or NP_418687.1

33. Gluconokinase (GNK), EC 2.7.1.12
   ATP + D-Gluconate → 6-Phospho-D-gluconate + ADP + H+  (cytosol)
   Genes: NP_417894.2 or NP_418689.1

34. Arabinose-5-phosphate isomerase (A5PISO), EC 5.3.1.13
   D-Ribulose 5-phosphate ⇌ D-Arabinose 5-phosphate  (cytosol)
   Genes: NP_417188.4 or NP_417664.1

35. Alpha-amylase (AAMYL)
   1,4-alpha-D-glucan → Maltohexaose  (cytosol)
   Genes: NP_416437.1 or NP_416442.1

36. Amylomaltase (maltohexaose) (AMALT4), EC 2.4.1.25
   Maltose + Maltohexaose → D-Glucose + Maltoheptaose  (cytosol)
   Genes: NP_417875.1

37. Xylose isomerase (XYLI2), EC 5.3.1.5
   D-Glucose ⇌ D-Fructose  (cytosol)
   Genes: NP_418022.1

38. Hexokinase (D-fructose:ATP) (HEX7), EC 2.7.1.4
   ATP + D-Fructose → ADP + D-Fructose 6-phosphate + H+  (cytosol)
   Genes: NP_414928.2

39. Allulose 6-phosphate epimerase (ALLULPE), EC 5.1.3, 5.1.3.-
   Allulose 6-phosphate ⇌ D-Fructose 6-phosphate  (cytosol)
   Genes: NP_418509.1

40. D-fructose 6-phosphate phosphatase (F6PP)
   D-Fructose 6-phosphate + H2O → D-Fructose + Phosphate  (cytosol)
   Genes: NP_415343.1 or NP_415365.4

41. Mannitol-1-phosphate 5-dehydrogenase (M1PD), EC 1.1.1.17
   D-Mannitol 1-phosphate + NAD+ ⇌ D-Fructose 6-phosphate + H+ + NADH  (cytosol)
   Genes: NP_418057.1

42. Mannose-6-phosphate isomerase (MAN6PI), EC 5.3.1.8
   D-Mannose 6-phosphate ⇌ D-Fructose 6-phosphate  (cytosol)
   Genes: NP_416130.3

43. Sorbitol-6-phosphate dehydrogenase (SBTPD), EC 1.1.1.140
   NAD+ + D-Sorbitol 6-phosphate ⇌ D-Fructose 6-phosphate + H+ + NADH  (cytosol)
   Genes: NP_417185.1

44. Maltodextrin glucosidase (maltoheptaose) (MLTG5), EC 3.2.1.20
   H2O + Maltoheptaose → D-Glucose + Maltohexaose  (cytosol)
   Genes: NP_414937.2 or NP_418113.1

45. Maltodextrin glucosidase (maltohexaose) (MLTG4), EC 3.2.1.20
   H2O + Maltohexaose → D-Glucose + Maltopentaose  (cytosol)
   Genes: NP_414937.2 or NP_418113.1

46. Amylomaltase (maltopentaose) (AMALT3), EC 2.4.1.25
   Maltose + Maltopentaose → D-Glucose + Maltohexaose  (cytosol)
   Genes: NP_417875.1

47. Maltodextrin phosphorylase (maltohexaose) (MLTP2), EC 2.4.1.1
   Maltohexaose + Phosphate ⇌ D-Glucose 1-phosphate + Maltopentaose  (cytosol)
   Genes: YP_026218.1

48. Maltodextrin phosphorylase (maltopentaose) (MLTP1), EC 2.4.1.1
   Maltopentaose + Phosphate ⇌ D-Glucose 1-phosphate + Maltotetraose  (cytosol)
   Genes: YP_026218.1

49. Maltodextrin phosphorylase (maltoheptaose) (MLTP3), EC 2.4.1.1
   Maltoheptaose + Phosphate ⇌ D-Glucose 1-phosphate + Maltohexaose  (cytosol)
   Genes: YP_026218.1

50. Phosphoglucomutase (PGMT), EC 5.4.2.5
   D-Glucose 1-phosphate ⇌ D-Glucose 6-phosphate  (cytosol)
   Genes: NP_415214.1 or NP_417175.1 or NP_418171.1

51. Fructoselysine phosphate deglycase (FRULYSDG)
   Fructoselysine Phosphate + H2O ⇌ D-Glucose 6-phosphate + L-Lysine  (cytosol)
   Genes: NP_417830.4

52. Alpha,alpha-trehalose-phosphate synthase (UDP-forming) (TRE6PS), EC 2.4.1.15
   D-Glucose 6-phosphate + UDPglucose → H+ + Alpha,alpha'-Trehalose 6-phosphate + UDP  (cytosol)
   Genes: NP_416410.1

53. Trehalose-6-phosphate hydrolase (TRE6PH), EC 3.2.1.93
   H2O + Alpha,alpha'-Trehalose 6-phosphate → D-Glucose 6-phosphate + D-Glucose  (cytosol)
   Genes: NP_418660.1

54. Trehalose-phosphatase (TRE6PP), EC 3.1.3.12
   H2O + Alpha,alpha'-Trehalose 6-phosphate → Phosphate + Trehalose  (cytosol)
   Genes: NP_416410.1 or NP_416411.1

55. Maltose trehalose isomerase (MTI), EC 5.4.99.16
   Trehalose ⇌ Maltose  (cytosol)
   Genes: NP_415825.4

56. Amylomaltase (maltotriose) (AMALT1), EC 2.4.1.25
   Maltose + Maltotriose → D-Glucose + Maltotetraose  (cytosol)
   Genes: NP_417875.1

57. Amylomaltase (maltotetraose) (AMALT2), EC 2.4.1.25
   Maltose + Maltotetraose → D-Glucose + Maltopentaose  (cytosol)
   Genes: NP_417875.1

58. Maltodextrin glucosidase (maltopentaose) (MLTG3), EC 3.2.1.74
   H2O + Maltopentaose → D-Glucose + Maltotetraose  (cytosol)
   Genes: NP_414937.2 or NP_418113.1

59. Maltodextrin glucosidase (maltotetraose) (MLTG2)
   H2O + Maltotetraose → D-Glucose + Maltotriose  (cytosol)
   Genes: NP_414937.2 or NP_418113.1

60. Maltodextrin glucosidase (maltotriose) (MLTG1), EC 3.2.1.20
   H2O + Maltotriose → D-Glucose + Maltose  (cytosol)
   Genes: NP_414937.2 or NP_418113.1

61. Alpha,alpha-trehalase (TREH), EC 3.2.1.28
   H2O + Trehalose → 2 D-Glucose  (cytosol)
   Genes: NP_417976.1

62. UDPglucose--hexose-1-phosphate uridylyltransferase (UGLT), EC 2.7.7.12
   Alpha-D-Galactose 1-phosphate + UDPglucose ⇌ D-Glucose 1-phosphate + UDPgalactose  (cytosol)
   Genes: NP_415279.1

63. UDPglucose 4-epimerase (UDPG4E), EC 5.1.3.2
   UDPglucose ⇌ UDPgalactose  (cytosol)
   Genes: NP_415280.3 or NP_416807.1

64. Alpha-amylase (periplasm) (AAMYLpp)
   1,4-alpha-D-glucan → Maltohexaose  (periplasm)
   Genes: NP_418028.1

65. Arbutin 6-phosphate glucohydrolase (AB6PGH), EC 3.2.1.86
   Arbutin 6-phosphate + H2O → D-Glucose 6-phosphate + Hydroquinone  (cytosol)
   Genes: NP_417377.1

66. N-acetylmuramate 6-phosphate hydrolase (ACM6PH), EC 4.2.1.126
   N-acetylmuramate 6-phosphate + H2O → N-Acetyl-D-glucosamine 6-phosphate + D-Lactate  (cytosol)
   Genes: NP_416923.1

67. N-acetylglucosamine-6-phosphate deacetylase (AGDC), EC 3.5.1.25
   N-Acetyl-D-glucosamine 6-phosphate + H2O → Acetate + D-Glucosamine 6-phosphate  (cytosol)
   Genes: NP_415203.1

68. Glucosamine-6-phosphate deaminase (G6PDA), EC 3.5.99.6
   D-Glucosamine 6-phosphate + H2O → D-Fructose 6-phosphate + Ammonium  (cytosol)
   Genes: NP_415204.1 or NP_417605.1 or YP_026242.1

69. N-acetylmannosamine 6-phosphate epimerase (AMANAPEr), EC 5.1.3.9
   N-Acetyl-D-mannosamine 6-phosphate ⇌ N-Acetyl-D-glucosamine 6-phosphate  (cytosol)
   Genes: NP_417690.1

70. N-Acetylneuraminate lyase (ACNML), EC 4.1.3.3
   N-Acetylneuraminate → N-Acetyl-D-mannosamine + Pyruvate  (cytosol)
   Genes: NP_417692.1

71. N-acetyl-D-mannosamine kinase (AMANK), EC 2.7.1.60
   N-Acetyl-D-mannosamine + ATP → N-Acetyl-D-mannosamine 6-phosphate + ADP + H+  (cytosol)
   Genes: NP_417689.4

72. Adenosine hydrolase (ADNUC), EC 3.2.2.8
   Adenosine + H2O → Adenine + D-Ribose  (cytosol)
   Genes: NP_414571.1

73. Ribokinase (RBK), EC 2.7.1.15
   ATP + D-Ribose → ADP + H+ + Alpha-D-Ribose 5-phosphate  (cytosol)
   Genes: NP_416665.1 or NP_416671.1 or NP_418208.1 or NP_418319.2

74. Phosphopentomutase (PPM), EC 5.4.2, 5.4.2.2, 5.4.2.7
   Alpha-D-Ribose 1-phosphate ⇌ Alpha-D-Ribose 5-phosphate  (cytosol)
   Genes: NP_417839.1 or NP_418800.1

75. Ribose 5-phosphate phosphatase (R5PP)
   H2O + Alpha-D-Ribose 5-phosphate → Phosphate + D-Ribose  (cytosol)
   Genes: NP_415343.1 or NP_415365.4

76. Alcohol dehydrogenase (glycerol) (ALCD19), EC 1.1.1.72
   D-Glyceraldehyde + H+ + NADH ⇌ Glycerol + NAD+  (cytosol)
   Genes: NP_414890.1

77. Glycerol dehydrogenase (GLYCDx), EC 1.1.1.6
   Glycerol + NAD+ → Dihydroxyacetone + H+ + NADH  (cytosol)
   Genes: NP_415132.1 or NP_418380.4

78. Dihydroxyacetone phosphotransferase (DHAPT), EC 2.7.1.121
   Dihydroxyacetone + Phosphoenolpyruvate → Dihydroxyacetone phosphate + Pyruvate  (cytosol)
   Genes: NP_415716.4 and NP_415717.1 and NP_415718.6 and NP_416910.1 and NP_416911.1

79. Glycerol kinase (GLYK), EC 2.7.1.30
   ATP + Glycerol → ADP + Glycerol 3-phosphate + H+  (cytosol)
   Genes: NP_418361.1

80. Glycerol-3-phosphatase (G3PT), EC 3.1.3.21
   Glycerol 3-phosphate + H2O → Glycerol + Phosphate  (cytosol)
   Genes: NP_415343.1 or NP_415365.4 or NP_416796.2

81. Aldehyde dehydrogenase (phenylacetaldehyde, NAD) (ALDD19xr), EC 1.2.1.5
   H2O + NAD+ + Phenylacetaldehyde ⇌ 2 H+ + NADH + Phenylacetic acid  (cytosol)
   Genes: NP_415903.4

82. Phenylacetate-CoA ligase (PACCOAL), EC 6.2.1.30
   ATP + CoA + Phenylacetic acid → AMP + Phenylacetyl-CoA + Diphosphate  (cytosol)
   Genes: NP_415916.1

83. Ring 1,2-phenylacetyl-CoA epoxidase (NADPH) (PACCOAE)
   H+ + NADPH + O2 + Phenylacetyl-CoA → H2O + NADP+ + Ring 1,2-epoxyphenylacetyl-CoA  (cytosol)
   Genes: NP_415906.1 and NP_415907.1 and NP_415908.1 and NP_415909.4 and NP_415910.1

84. Ring 1,2-epoxyphenylacetyl-CoA isomerase (oxepin-CoA forming) (REPHACCOAI)
   Ring 1,2-epoxyphenylacetyl-CoA ⇌ 2-oxepin-2(3H)-ylideneacetyl-CoA  (cytosol)
   Genes: NP_415912.1

85. Oxepin-CoA hydrolase/ 3-oxo-5,6-dehydrosuberyl-CoA semialdehyde dehydrogenase (NADP+) (OXCOAHDH)
   2-oxepin-2(3H)-ylideneacetyl-CoA + 2 H2O + NADP+ → 3-oxo-5,6-dehydrosuberyl-CoA + 2 H+ + NADPH  (cytosol)
   Genes: NP_415905.1

86. 3-oxo-5,6-dehydrosuberyl-CoA thiolase (OXDHCOAT), EC 2.3.1.223
   3-oxo-5,6-dehydrosuberyl-CoA + CoA → 2,3-dehydroadipyl-CoA + Acetyl-CoA  (cytosol)
   Genes: NP_415912.1 and NP_415915.1

87. 2,3-dehydroadipyl-CoA hydratase (DHACOAH), EC 4.2.1.17
   2,3-dehydroadipyl-CoA + H2O ⇌ (3S)-3-Hydroxyadipyl-CoA  (cytosol)
   Genes: NP_415911.1 or NP_416843.1 or NP_418288.1

88. 3-hydroxyadipyl-CoA dehydrogenase (NAD+) (HADPCOADH3), EC 1.1.1.35
   (3S)-3-Hydroxyadipyl-CoA + NAD+ ⇌ H+ + NADH + 3-Oxoadipyl-CoA  (cytosol)
   Genes: NP_415913.1

89. Acetyl-CoA:acetoacetyl-CoA transferase (ACACCT), EC 2.8.3.8
   Acetoacetate + Acetyl-CoA → Acetoacetyl-CoA + Acetate  (cytosol)
   Genes: NP_416725.1 and NP_416726.1

90. Acetyl-CoA:butyrate-CoA transferase (BUTCT), EC 2.8.3.8
   Acetyl-CoA + Butyrate (n-C4:0) → Acetate + Butanoyl-CoA  (cytosol)
   Genes: NP_416725.1 and NP_416726.1

91. Fatty acid oxidation (Butanoyl-CoA ) (FAO4)
   Butanoyl-CoA + FAD + H2O + NAD+ → Acetoacetyl-CoA + FADH2 + H+ + NADH  (cytosol)
   Genes: NP_414756.2 and NP_418288.1

92. Acetyl-CoA:hexanoate-CoA transferase (HXCT), EC 2.8.3.8
   Acetyl-CoA + Hexanoate (n-C6:0) → Acetate + Hexanoyl-CoA (n-C6:0CoA)  (cytosol)
   Genes: NP_416725.1 and NP_416726.1

93. Aldehyde dehydrogenase (propanal, NADP) (ALDD3y)
   H2O + NADP+ + Propanal → 2 H+ + NADPH + Propionate (n-C3:0)  (cytosol)
   Genes: NP_418045.4

94. Allose kinase (ALLK), EC 2.7.1.55
   D-Allose + ATP → ADP + D-Allose 6-phosphate + H+  (cytosol)
   Genes: NP_418508.1

95. Allose 6-phosphate isomerase (ALLPI), EC 5.3.1.6
   D-Allose 6-phosphate ⇌ Allulose 6-phosphate  (cytosol)
   Genes: NP_418514.1

96. Allantoate amidohydrolase (ALLTAMH), EC 3.5.3.9
   Allantoate + 2 H+ + 2 H2O → CO2 + 2 Ammonium + (-)-Ureidoglycolate  (cytosol)
   Genes: NP_415049.1

97. Altronate hydrolase (ALTRH), EC 4.2.1.7
   D-Altronate → 2-Dehydro-3-deoxy-D-gluconate + H2O  (cytosol)
   Genes: NP_417562.1

98. 2-dehydro-3-deoxygluconokinase (DDGLK), EC 2.7.1.45
   2-Dehydro-3-deoxy-D-gluconate + ATP → 2-Dehydro-3-deoxy-D-gluconate 6-phosphate + ADP + H+  (cytosol)
   Genes: NP_416286.4 or NP_417983.2

99. L-fucose isomerase (ARABDI), EC 5.3.1.3
   D Arabinose ⇌ D-Ribulose  (cytosol)
   Genes: NP_417213.1 or NP_417282.1

100. L-arabinose isomerase (ARAI), EC 5.3.1.4
   L-Arabinose ⇌ L-Ribulose  (cytosol)
   Genes: NP_414604.1

101. L-ribulokinase (L-ribulose) (RBK_L1), EC 2.7.1.16
   ATP + L-Ribulose → ADP + H+ + L-Ribulose 5-phosphate  (cytosol)
   Genes: NP_414605.1 or NP_416028.3

102. L-ribulose-phosphate 4-epimerase (RBP4E), EC 5.1.3.4
   L-Ribulose 5-phosphate ⇌ D-Xylulose 5-phosphate  (cytosol)
   Genes: NP_414603.1 or NP_418040.1 or NP_418619.1

103. L-ascorbate 6-phosphate lactonase (ASCBPL), EC 3.1.1.-
   L-ascorbate-6-phosphate + H2O → 3-keto-L-gulonate-6-phosphate + H+  (cytosol)
   Genes: NP_418613.2

104. 3-keto-L-gulonate 6-phosphate decarboxylase (KG6PDC), EC 4.1.1.85
   3-keto-L-gulonate-6-phosphate + H+ → CO2 + L-Xylulose 5-phosphate  (cytosol)
   Genes: NP_418038.1 or NP_418617.1

105. L-xylulose 5-phosphate 3-epimerase (X5PL3E), EC 5.1.3.22
   L-Xylulose 5-phosphate → L-Ribulose 5-phosphate  (cytosol)
   Genes: NP_418618.1 or NP_418619.1

106. Butyraldehyde:ferredoxin oxidoreductase (BUTAFDOR)
   Butanal + H2O + Ferredoxin (oxidized form 4:2) ⇌ Butyrate (n-C4:0) + 3 H+ + Ferredoxin (reduced form 4:2)  (cytosol)

107. 3,5-cyclic-nucleotide phosphodiesterase (CDGUNPD)
   H2O + Cyclic diguanosine monophosphate → H+ + 5-Phosphoguanylyl(3->5)guanosine  (cytosol)
   Genes: NP_415801.1 or NP_416583.1 or NP_416724.1 or NP_417049.1 or NP_417986.4

108. Cytidine hydrolase (CYTDH), EC 3.2.2.8
   Cytidine + H2O → Cytosine + D-Ribose  (cytosol)
   Genes: NP_414571.1 or NP_415184.1 or NP_416667.1

109. 2,3-diaminopropionate amonnia lyase (DAPAL), EC 4.3.1.15
   2,3-diaminopropionate + H2O → 2 Ammonium + Pyruvate  (cytosol)
   Genes: NP_417347.1

110. Diacetylchitobiose-6-phosphate hydrolase (DC6PH)
   Diacetylchitobiose-6-phosphate + H2O → N-Acetyl-D-glucosamine + N-Acetyl-D-glucosamine 6-phosphate  (cytosol)
   Genes: NP_416248.1

111. Deoxyribokinase (DRBK), EC 2.7.1.15
   ATP + Deoxyribose → 2-Deoxy-D-ribose 5-phosphate + ADP + H+  (cytosol)
   Genes: NP_416665.1

112. Deoxyribose-phosphate aldolase (DRPA), EC 4.1.2.4
   2-Deoxy-D-ribose 5-phosphate → Acetaldehyde + Glyceraldehyde 3-phosphate  (cytosol)
   Genes: NP_418798.1

113. Phosphopentomutase 2 (deoxyribose) (PPM2), EC 5.4.2.7
   2-Deoxy-D-ribose 1-phosphate ⇌ 2-Deoxy-D-ribose 5-phosphate  (cytosol)
   Genes: NP_418800.1

114. D(-)-tartrate dehydratase (DTARTD), EC 4.2.1.81
   D-tartrate → H2O + Oxaloacetate  (cytosol)
   Genes: NP_416129.1 or NP_417245.1 or NP_418546.1

115. L-fucose isomerase (FCI), EC 5.3.1.3
   L-Fucose ⇌ L-fuculose  (cytosol)
   Genes: NP_417282.1

116. L-fuculokinase (FCLK), EC 2.7.1.51
   ATP + L-fuculose → ADP + L-Fuculose 1-phosphate + H+  (cytosol)
   Genes: NP_417283.2

117. Beta-fructofuranosidase (FFSD), EC 3.2.1.26
   H2O + Sucrose 6-phosphate → D-Fructose + D-Glucose 6-phosphate  (cytosol)
   Genes: NP_416497.1

118. Fructose-1-phosphate kinase (FRUK), EC 2.7.1.56
   ATP + D-Fructose 1-phosphate → ADP + D-Fructose 1,6-bisphosphate + H+  (cytosol)
   Genes: NP_416673.1

119. Fructoselysine 3-epimerase (FRULYSE)
   Psicoselysine ⇌ Fructoselysine  (cytosol)
   Genes: YP_026213.1

120. Fructoselysine Kinase (FRULYSK)
   ATP + Fructoselysine → ADP + Fructoselysine Phosphate + H+  (cytosol)
   Genes: NP_417833.1

121. Glycerol-2-phosphate phosphatase (G2PP), EC 3.1.3.19
   Glycerol 2-phosphate + H2O → Glycerol + Phosphate  (cytosol)
   Genes: NP_417028.1

122. Glycerol 2-phosphate phosphatase (periplasmic) (G2PPpp), EC 3.1.3.19
   Glycerol 2-phosphate + H2O → Glycerol + Phosphate  (periplasm)
   Genes: NP_418479.1

123. Galactarate dehydratase (GALCTD), EC 4.2.1.42
   D-Galactarate → 5-Dehydro-4-deoxy-D-glucarate + H2O  (cytosol)
   Genes: NP_417597.1

124. 5-dehydro-4-deoxyglucarate aldolase (GLCRAL), EC 4.1.2.20
   5-Dehydro-4-deoxy-D-glucarate → 2-Hydroxy-3-oxopropanoate + Pyruvate  (cytosol)
   Genes: NP_417595.1

125. Hydroxypyruvate isomerase (HPYRI), EC 5.3.1.22
   Hydroxypyruvate ⇌ 2-Hydroxy-3-oxopropanoate  (cytosol)
   Genes: NP_415041.1 or NP_415830.2

126. Tartronate semialdehyde reductase (TRSARr), EC 1.1.1.60
   2-Hydroxy-3-oxopropanoate + H+ + NADH ⇌ (R)-Glycerate + NAD+  (cytosol)
   Genes: NP_415042.1 or NP_417216.1 or NP_417594.3

127. L-galactonate oxidoreductase (GALCTLO), EC 1.1.1.
   L-Galactonate + NAD+ → H+ + NADH + D-Tagaturonate  (cytosol)
   Genes: NP_418778.4

128. Glucuronate isomerase (D-galacturonate) (GUI2), EC 5.3.1.12
   D-Galacturonate ⇌ D-Tagaturonate  (cytosol)
   Genes: NP_417563.1

129. Tagaturonate reductase (TAGURr), EC 1.1.1.58
   D-Altronate + NAD+ ⇌ H+ + NADH + D-Tagaturonate  (cytosol)
   Genes: YP_025302.1

130. Galactonate dehydratase (GALCTND), EC 4.2.1.6
   D-Galactonate → 2-Dehydro-3-deoxy-D-galactonate + H2O  (cytosol)
   Genes: YP_026237.1 or YP_026238.1

131. 2-dehydro-3-deoxygalactonokinase (DDGALK), EC 2.7.1.58
   2-Dehydro-3-deoxy-D-galactonate + ATP → 2-Dehydro-3-deoxy-D-galactonate 6-phosphate + ADP + H+  (cytosol)
   Genes: NP_418148.1

132. Aldose-1-epimerase (GALM2pp), EC 5.1.3.3
   Beta D-Galactose → D-Galactose  (periplasm)
   Genes: NP_415273.1 or NP_415277.1

133. A-galactosidase (melibiose) (GALS3), EC 3.2.1.22
   H2O + Melibiose → D-Galactose + D-Glucose  (cytosol)
   Genes: NP_418113.1 or NP_418543.1

134. Galactokinase (GALKr), EC 2.7.1.6
   ATP + D-Galactose ⇌ ADP + Alpha-D-Galactose 1-phosphate + H+  (cytosol)
   Genes: NP_415278.1 or NP_416549.1

135. Glucarate dehydratase (GLCRD), EC 4.2.1.40
   D-Glucarate → 5-Dehydro-4-deoxy-D-glucarate + H2O  (cytosol)
   Genes: NP_417267.1 or NP_417268.1

136. Galactitol-1-phosphate dehydrogenase (GLTPD), EC 1.1.1.251, 1.1.1.
   Galactitol 1-phosphate + NAD+ ⇌ H+ + NADH + D-Tagatose 6-phosphate  (cytosol)
   Genes: NP_416097.1 or NP_416594.1

137. Phosphofructokinase (PFK_2), EC 2.7.1.56
   ATP + D-Tagatose 6-phosphate → ADP + H+ + D-Tagatose 1,6-biphosphate  (cytosol)
   Genes: NP_416237.3 or NP_416673.1 or NP_418351.1 or (NP_417601.1 and NP_417606.1)

138. Glucuronate isomerase (D-glucuronate) (GUI1), EC 5.3.1.12
   D-Glucuronate ⇌ D-Fructuronate  (cytosol)
   Genes: NP_417563.1

139. Mannonate oxidoreductase (MANAO), EC 1.1.1.57
   D-Mannonate + NAD+ ⇌ D-Fructuronate + H+ + NADH  (cytosol)
   Genes: NP_416060.1 or NP_416677.1 or NP_418743.1

140. Hydroxypyruvate reductase (NADH) (HPYRRx), EC 1.1.1.81
   H+ + Hydroxypyruvate + NADH → (R)-Glycerate + NAD+  (cytosol)
   Genes: NP_415551.2 or NP_418009.2

141. Hydroxypyruvate reductase (NADPH) (HPYRRy), EC 1.1.1.81
   H+ + Hydroxypyruvate + NADPH → (R)-Glycerate + NADP+  (cytosol)
   Genes: NP_415551.2 or NP_418009.2

142. L-idonate 5-dehydrogenase (IDOND), EC 1.1.1.366
   5-Dehydro-D-gluconate + H+ + NADH ⇌ L-Idonate + NAD+  (cytosol)
   Genes: NP_418688.1

143. L-indonate 5-dehydrogenase (NADP) (IDOND2), EC 1.1.1.264
   5-Dehydro-D-gluconate + H+ + NADPH → L-Idonate + NADP+  (cytosol)
   Genes: NP_418688.1

144. Ketoinositol reductase (INOSR)
   Myo-Inositol + NADP+ ⇌ H+ + NADPH + 2-Inosose  (cytosol)

145. B-galactosidase (LACZ), EC 3.2.1.23
   H2O + Lactose → D-Galactose + D-Glucose  (cytosol)
   Genes: NP_414878.1 or NP_416636.1 or YP_026199.1

146. B-galactosidase (LACZpp), EC 3.2.1.23
   H2O + Lactose → D-Galactose + D-Glucose  (periplasm)
   Genes: NP_416636.1

147. Lyxose isomerase (LYXI), EC 5.3.1.-
   L-Lyxose → L-Xylulose  (cytosol)
   Genes: YP_026276.1

148. L-xylulokinase (XYLK2), EC 2.7.1.53
   ATP + L-Xylulose → ADP + H+ + L-Xylulose 5-phosphate  (cytosol)
   Genes: NP_414605.1 or NP_418037.1

149. Malate decarboxylating oxidoreductase (decarboxylating) (MALDDH), EC 1.1.1.83
   D-Malate + NAD+ → CO2 + NADH + Pyruvate  (cytosol)
   Genes: NP_416314.1

150. 2-O-alpha-mannosyl-6-phosphate-D-glycerate hydrolase (MANPGH), EC 3.2.1.170
   H2O + 2(alpha-D-Mannosyl-6-phosphate)-D-glycerate → (R)-Glycerate + D-Mannose 6-phosphate  (cytosol)
   Genes: NP_415260.1

151. Mannose 6-phosphate phosphatase (MN6PP)
   H2O + D-Mannose 6-phosphate → D-Mannose + Phosphate  (cytosol)
   Genes: NP_415343.1 or NP_415365.4

152. Hexokinase (D-mannose:ATP) (HEX4), EC 2.7.1.7
   ATP + D-Mannose → ADP + H+ + D-Mannose 6-phosphate  (cytosol)

153. Phosphomannomutase (PMANM), EC 5.4.2.8
   D-Mannose 1-phosphate ⇌ D-Mannose 6-phosphate  (cytosol)
   Genes: NP_416552.1

154. D-mannonate hydrolyase (MNNH), EC 4.2.1.8
   D-Mannonate → 2-Dehydro-3-deoxy-D-gluconate + H2O  (cytosol)
   Genes: NP_418742.1

155. 2-Oxobutanoate formate lyase (OBTFL), EC 2.3.1.54
   2-Oxobutanoate + CoA → Formate + Propanoyl-CoA  (cytosol)
   Genes: YP_026205.1 or (NP_415344.1 and NP_415345.2) or (NP_415422.1 and NP_415423.1) or (NP_415422.1 and YP_026205.1) or (NP_415422.1 and NP_415423.1 and NP_417074.1) or (NP_415422.1 and NP_417074.1 and YP_026205.1)

156. Formyl-CoA Transferase (FORCT), EC 2.8.3.16
   Formyl-CoA + Oxalate ⇌ Formate + Oxalyl-CoA  (cytosol)
   Genes: NP_416875.1

157. Oxalyl-CoA decarboxylase (OXCDC), EC 4.1.1.8
   H+ + Oxalyl-CoA → CO2 + Formyl-CoA  (cytosol)
   Genes: NP_416874.1

158. Phosphoglycolate phosphatase (PGLYCP), EC 3.1.3.18
   2-Phosphoglycolate + H2O → Glycolate + Phosphate  (cytosol)
   Genes: NP_416241.1 or NP_417844.1

159. Glycolate oxidase (GLYCTO2)
   Glycolate + Ubiquinone-8 → Glyoxylate + Ubiquinol-8  (cytosol)
   Genes: (NP_417453.1 and YP_026191.1) or (NP_417453.1 and YP_026190.1 and YP_026191.1)

160. Glycolate oxidase (GLYCTO3)
   Glycolate + Menaquinone 8 → Glyoxylate + Menaquinol 8  (cytosol)
   Genes: (NP_417453.1 and YP_026191.1) or (NP_417453.1 and YP_026190.1 and YP_026191.1)

161. Glycolate oxidase (GLYCTO4)
   2-Demethylmenaquinone 8 + Glycolate → 2-Demethylmenaquinol 8 + Glyoxylate  (cytosol)
   Genes: (NP_417453.1 and YP_026191.1) or (NP_417453.1 and YP_026190.1 and YP_026191.1)

162. Phytase (periplasm) (PHYTSpp)
   6 H2O + Myo-Inositol hexakisphosphate → Myo-Inositol + 6 Phosphate  (periplasm)
   Genes: NP_415500.1

163. Phenylpropanoate Dioxygenase (PPPNDO), EC 1.14.12.19
   H+ + NADH + O2 + Phenylpropanoate → Cis-3-(3-carboxyethyl)-3,5-cyclohexadiene-1,2-diol + NAD+  (cytosol)
   Genes: NP_417033.1 and NP_417034.1 and NP_417035.1 and NP_417037.1

164. 2,3-dihydroxyphenylpropionate dehydrogenase (DHPPD), EC 1.3.1.87
   Cis-3-(3-carboxyethyl)-3,5-cyclohexadiene-1,2-diol + NAD+ → 3-(2,3-Dihydroxyphenyl)propanoate + H+ + NADH  (cytosol)
   Genes: NP_417036.1

165. Ribose 5-phosphate phosphatase (R5PPpp)
   H2O + Alpha-D-Ribose 5-phosphate → Phosphate + D-Ribose  (periplasm)
   Genes: NP_418479.1

166. L-rhamnose isomerase (RMI), EC 5.3.1.14
   L-Rhamnose ⇌ L-Rhamnulose  (cytosol)
   Genes: YP_026276.1

167. Rhamnulokinase (RMK), EC 2.7.1.5
   ATP + L-Rhamnulose → ADP + H+ + L-Rhamnulose 1-phosphate  (cytosol)
   Genes: NP_418340.1

168. Sucrose hydrolyzing enzyme (SUCR), EC 3.2.1.48
   H2O + Sucrose → D-Fructose + D-Glucose  (cytosol)
   Genes: NP_416497.1

169. D Tagatose 1 phosphate kinase (TAG1PK)
   ATP + D-Tagatose-1-phosphate → ADP + H+ + D-Tagatose 1,6-biphosphate  (cytosol)
   Genes: NP_416237.3

170. L(+)-tartrate dehydratase (TARTD), EC 4.2.1.32
   L-tartrate → H2O + Oxaloacetate  (cytosol)
   Genes: NP_417533.1 and NP_417534.1

171. Taurine dioxygenase (TAUDO), EC 1.14.11.17
   2-Oxoglutarate + O2 + Taurine → Aminoacetaldehyde + CO2 + H+ + Sulfite + Succinate  (cytosol)
   Genes: NP_414902.1

172. Alpha,alpha-trehalase (periplasm) (TREHpp), EC 3.2.1.28
   H2O + Trehalose → 2 D-Glucose  (periplasm)
   Genes: NP_415715.1

173. UDP-N-acetyl-D-galactosamine pyrophosphohydrolase (periplasm) (UACGALPpp), EC 3.6.1.45
   H2O + UDP-N-acetyl-D-galactosamine → N-Acetyl-D-galactosamine 1-phosphate + 2 H+ + UMP  (periplasm)
   Genes: NP_415013.1

174. N-acetyl-D-galactosamine 1-phosphatase (periplasm) (ACGAL1PPpp), EC 3.1.3.10
   N-Acetyl-D-galactosamine 1-phosphate + H2O → N-Acetyl-D-galactosamine + Phosphate  (periplasm)

175. UDP-N-acetyl-D-glucosamine pyrophosphohydrolase (periplasm) (UACGAMPpp), EC 3.6.1.45
   H2O + UDP-N-acetyl-D-glucosamine → N-Acetyl-D-glucosamine 1-phosphate + 2 H+ + UMP  (periplasm)
   Genes: NP_415013.1

176. UDPgalactose pyrophosphohydrolase (UDPGALPpp), EC 3.6.1.45
   H2O + UDPgalactose → Alpha-D-Galactose 1-phosphate + 2 H+ + UMP  (periplasm)
   Genes: NP_415013.1

177. D-galactose 1-phosphatase (GAL1PPpp), EC 3.1.3.94
   Alpha-D-Galactose 1-phosphate + H2O → D-Galactose + Phosphate  (periplasm)
   Genes: NP_415522.1

178. UDPglucose pyrophosphohydrolase (UDPGPpp), EC 3.6.1.9
   H2O + UDPglucose → D-Glucose 1-phosphate + 2 H+ + UMP  (periplasm)
   Genes: NP_415013.1

179. UDP-D-glucuronate pyrophosphohydrolase (periplasm) (UGLCURPpp)
   H2O + UDP-D-glucuronate → D-Glucuronate 1-phosphate + 2 H+ + UMP  (periplasm)
   Genes: NP_415013.1

180. Uridine hydrolase (URIH), EC 3.2.2.3
   H2O + Uridine → D-Ribose + Uracil  (cytosol)
   Genes: NP_414571.1 or NP_415184.1 or NP_416667.1

181. Xylose isomerase (XYLI1), EC 5.3.1.5
   D-Xylose ⇌ D-Xylulose  (cytosol)
   Genes: NP_418022.1

182. Xylulokinase (XYLK), EC 2.7.1.17
   ATP + D-Xylulose → ADP + H+ + D-Xylulose 5-phosphate  (cytosol)
   Genes: NP_414605.1 or NP_417256.1 or NP_418021.1

183. Gamma-glutamyl-gamma aminobutyric acid dehydrogenase (GGGABADr), EC 1.2.1.-
   Gamma-glutamyl-gamma-butyraldehyde + H2O + NADP+ ⇌ Gamma-glutamyl-gamma aminobutyric acid + 2 H+ + NADPH  (cytosol)
   Genes: NP_415816.1

184. Gamma-glutamyl-gamma-aminobutyric acid hydrolase (GGGABAH), EC 3.5.1.94
   Gamma-glutamyl-gamma aminobutyric acid + H2O → 4-Aminobutanoate + L-Glutamate  (cytosol)
   Genes: NP_415814.4

185. Gamma glutamyl putrescine synthase (GGPTRCS), EC 6.3.1.11
   ATP + L-Glutamate + Putrescine → ADP + Gamma-glutamyl-putrescine + H+ + Phosphate  (cytosol)
   Genes: NP_415813.4

186. Gamma glutamyl putrescine oxidase (GGPTRCO)
   Gamma-glutamyl-putrescine + H2O + O2 → Gamma-glutamyl-gamma-butyraldehyde + Hydrogen peroxide + Ammonium  (cytosol)
   Genes: NP_415817.1